Biosynthesis of cofactors - Yersinia kristensenii (part 1 of 2)
KEGG pathway yki01240
Organism: Yersinia kristensenii (Prokaryotes > Bacteria > Enterobacteria > Yersinia)
Derived from the reference map by orthology, which does not show that the pathway is active here.
Class: Pathway map

Heme biosynthesis, plants and bacteria, glutamate => heme (module M00121, complete in this genome)
1) L-Glutamate => L-Glutamyl-tRNA(Glu). tRNA(Glu) + L-Glutamate + ATP <=> L-Glutamyl-tRNA(Glu) + Diphosphate + AMP (R05578, EC 6.1.1.17). Catalysed by glutamyl-tRNA synthetase: gltX (HRD70_10925).
2) L-Glutamyl-tRNA(Glu) => (S)-4-Amino-5-oxopentanoate. L-Glutamyl-tRNA(Glu) + NADPH + H+ <=> (S)-4-Amino-5-oxopentanoate + tRNA(Glu) + NADP+ (R04109, EC 1.2.1.70). Catalysed by glutamyl-tRNA reductase: hemA (HRD70_16920).
3) (S)-4-Amino-5-oxopentanoate => 5-Aminolevulinate. 5-Aminolevulinate <=> (S)-4-Amino-5-oxopentanoate (R02272, EC 5.4.3.8). Catalysed by glutamate-1-semialdehyde 2,1-aminomutase: hemL (HRD70_08570).
4) 5-Aminolevulinate => Porphobilinogen. 2 5-Aminolevulinate <=> Porphobilinogen + 2 H2O (R00036, EC 4.2.1.24). Catalysed by porphobilinogen synthase: hemB (HRD70_05880).
5) Porphobilinogen => Hydroxymethylbilane. 4 Porphobilinogen + H2O <=> Hydroxymethylbilane + 4 Ammonia (R00084, EC 2.5.1.61). Catalysed by hydroxymethylbilane synthase: hemC (HRD70_05495).
6) Hydroxymethylbilane => Uroporphyrinogen III. Hydroxymethylbilane <=> Uroporphyrinogen III + H2O (R03165, EC 4.2.1.75). Catalysed by uroporphyrinogen-III synthase: hemD (HRD70_05490).
7) Uroporphyrinogen III => Coproporphyrinogen III. Uroporphyrinogen III <=> Coproporphyrinogen III + 4 CO2 (R03197, EC 4.1.1.37). Catalysed by uroporphyrinogen decarboxylase: hemE (HRD70_02710).
8) Coproporphyrinogen III => Protoporphyrinogen IX. Coproporphyrinogen III + Oxygen <=> Protoporphyrinogen IX + 2 CO2 + 2 H2O (R03220, EC 1.3.3.3). Catalysed by coproporphyrinogen III oxidase: hemF (HRD70_10700). Alternatively: Coproporphyrinogen III + 2 S-Adenosyl-L-methionine <=> Protoporphyrinogen IX + 2 CO2 + 2 L-Methionine + 2 5'-Deoxyadenosine (R06895, EC 1.3.98.3). Catalysed by oxygen-independent coproporphyrinogen III oxidase: hemN (HRD70_04610).
9) Protoporphyrinogen IX => Protoporphyrin. Protoporphyrinogen IX + 3 Quinone <=> Protoporphyrin + 3 Hydroquinone (R09489, EC 1.3.5.3). Catalysed by menaquinone-dependent protoporphyrinogen oxidase: hemG (HRD70_05925).
10) Protoporphyrin => Heme. Protoporphyrin + Fe2+ <=> Heme + 2 H+ (R00310, EC 4.98.1.1). Catalysed by protoporphyrin/coproporphyrin ferrochelatase: hemH (HRD70_20640).

Cobalamin biosynthesis, cobyrinate a,c-diamide => cobalamin (module M00122, complete in this genome)
1) Cob(II)yrinate a,c diamide => Adenosyl cobyrinate a,c diamide. 2 ATP + 2 Cob(II)yrinate a,c diamide + [Reduced NADPH---hemoprotein reductase] <=> 2 Triphosphate + 2 Adenosyl cobyrinate a,c diamide + [Oxidized NADPH---hemoprotein reductase] (R12184, EC 2.5.1.17). Catalysed by cob(I)alamin adenosyltransferase: cobO (HRD70_15835).
2) Adenosyl cobyrinate a,c diamide => Adenosyl cobyrinate hexaamide. Adenosyl cobyrinate a,c diamide + 4 L-Glutamine + 4 ATP + 4 H2O <=> Adenosyl cobyrinate hexaamide + 4 L-Glutamate + 4 Orthophosphate + 4 ADP (R05225, EC 6.3.5.10). Catalysed by adenosylcobyric acid synthase: HRD70_18525.
3) Adenosyl cobyrinate hexaamide => Adenosyl cobinamide. ATP + Adenosyl cobyrinate hexaamide + (R)-1-Aminopropan-2-ol <=> ADP + Orthophosphate + Adenosyl cobinamide (R07302, EC 6.3.1.10). Catalysed by adenosylcobinamide-phosphate synthase: HRD70_18600.
4) Adenosyl cobinamide => Adenosyl cobinamide phosphate. Adenosyl cobinamide + ATP <=> Adenosyl cobinamide phosphate + ADP (R05221, EC 2.7.1.156). Catalysed by adenosylcobinamide kinase / adenosylcobinamide-phosphate guanylyltransferase: cobU (HRD70_18520). Alternatively: Adenosyl cobinamide + GTP <=> Adenosyl cobinamide phosphate + GDP (R06558, EC 2.7.1.156). Catalysed by adenosylcobinamide kinase / adenosylcobinamide-phosphate guanylyltransferase: cobU.
* Alternative to steps 3-4: Adenosyl cobyrinate hexaamide => Adenosyl cobinamide phosphate. Adenosyl cobyrinate hexaamide + D-1-Aminopropan-2-ol O-phosphate + ATP <=> Adenosyl cobinamide phosphate + ADP + Orthophosphate (R06529, EC 6.3.1.10). Catalysed by adenosylcobinamide-phosphate synthase: HRD70_18600.
5) Adenosyl cobinamide phosphate => Adenosine-GDP-cobinamide. Adenosyl cobinamide phosphate + GTP <=> Adenosine-GDP-cobinamide + Diphosphate (R05222, EC 2.7.7.62). Catalysed by adenosylcobinamide kinase / adenosylcobinamide-phosphate guanylyltransferase: cobU.
6) New starting compound: Dimethylbenzimidazole => N1-(5-Phospho-alpha-D-ribosyl)-5,6-dimethylbenzimidazole. Nicotinate D-ribonucleotide + Dimethylbenzimidazole <=> Nicotinate + N1-(5-Phospho-alpha-D-ribosyl)-5,6-dimethylbenzimidazole + H+ (R04148, EC 2.4.2.21). Catalysed by nicotinate-nucleotide--dimethylbenzimidazole phosphoribosyltransferase: cobT (HRD70_18505).
7) N1-(5-Phospho-alpha-D-ribosyl)-5,6-dimethylbenzimidazole => alpha-Ribazole. N1-(5-Phospho-alpha-D-ribosyl)-5,6-dimethylbenzimidazole + H2O <=> alpha-Ribazole + Orthophosphate (R04594, EC 3.1.3.73). Catalysed by alpha-ribazole phosphatase: HRD70_18510.
8) Adenosine-GDP-cobinamide + alpha-Ribazole => Cobamide coenzyme. Cobamide coenzyme + GMP <=> Adenosine-GDP-cobinamide + alpha-Ribazole (R05223, EC 2.7.8.26). Catalysed by adenosylcobinamide-GDP ribazoletransferase: cobS (HRD70_18515).

Riboflavin biosynthesis, plants and bacteria, GTP => riboflavin/FMN/FAD (module M00125, complete in this genome)
1) GTP => 2,5-Diamino-6-(5-phospho-D-ribosylamino)pyrimidin-4(3H)-one. GTP + 4 H2O <=> Formate + 2,5-Diamino-6-(5-phospho-D-ribosylamino)pyrimidin-4(3H)-one + 2 Orthophosphate (R00425, EC 3.5.4.25). Catalysed by GTP cyclohydrolase II: ribA (HRD70_15790).
2) 2,5-Diamino-6-(5-phospho-D-ribosylamino)pyrimidin-4(3H)-one => 5-Amino-6-(5'-phosphoribosylamino)uracil. 2,5-Diamino-6-(5-phospho-D-ribosylamino)pyrimidin-4(3H)-one + H2O <=> 5-Amino-6-(5'-phosphoribosylamino)uracil + Ammonia (R03459, EC 3.5.4.26). Catalysed by diaminohydroxyphosphoribosylaminopyrimidine deaminase / 5-amino-6-(5-phosphoribosylamino)uracil reductase: ribD (HRD70_21050).
3) 5-Amino-6-(5'-phosphoribosylamino)uracil => 5-Amino-6-(5'-phospho-D-ribitylamino)uracil. 5-Amino-6-(5'-phospho-D-ribitylamino)uracil + NADP+ <=> 5-Amino-6-(5'-phosphoribosylamino)uracil + NADPH + H+ (R03458, EC 1.1.1.193). Catalysed by diaminohydroxyphosphoribosylaminopyrimidine deaminase / 5-amino-6-(5-phosphoribosylamino)uracil reductase: ribD.
4) 5-Amino-6-(5'-phospho-D-ribitylamino)uracil => 5-Amino-6-(1-D-ribitylamino)uracil. 5-Amino-6-(5'-phospho-D-ribitylamino)uracil + H2O <=> 5-Amino-6-(1-D-ribitylamino)uracil + Orthophosphate (R07280, EC 3.1.3.104). Catalysed by FMN hydrolase / 5-amino-6-(5-phospho-D-ribitylamino)uracil phosphatase: HRD70_17310; FMN hydrolase / 5-amino-6-(5-phospho-D-ribitylamino)uracil phosphatase: yigB (HRD70_05530).
5) New starting compound: D-Ribulose 5-phosphate => L-3,4-Dihydroxybutan-2-one 4-phosphate. D-Ribulose 5-phosphate <=> L-3,4-Dihydroxybutan-2-one 4-phosphate + Formate (R07281, EC 4.1.99.12). Catalysed by 3,4-dihydroxy 2-butanone 4-phosphate synthase: ribB (HRD70_01595).
6) 5-Amino-6-(1-D-ribitylamino)uracil + L-3,4-Dihydroxybutan-2-one 4-phosphate => 6,7-Dimethyl-8-(D-ribityl)lumazine. 5-Amino-6-(1-D-ribitylamino)uracil + L-3,4-Dihydroxybutan-2-one 4-phosphate <=> 6,7-Dimethyl-8-(D-ribityl)lumazine + 2 H2O + Orthophosphate (R04457, EC 2.5.1.78). Catalysed by 6,7-dimethyl-8-ribityllumazine synthase: ribE (HRD70_21045).
7) 6,7-Dimethyl-8-(D-ribityl)lumazine => Riboflavin. 2 6,7-Dimethyl-8-(D-ribityl)lumazine <=> Riboflavin + 5-Amino-6-(1-D-ribitylamino)uracil (R00066, EC 2.5.1.9). Catalysed by riboflavin synthase: HRD70_14845.
8) Riboflavin => FMN. ATP + Riboflavin <=> ADP + FMN (R00549, EC 2.7.1.26). Catalysed by riboflavin kinase / FMN adenylyltransferase: ribF (HRD70_08010).
9) FMN => FAD. ATP + FMN <=> Diphosphate + FAD (R00161, EC 2.7.7.2). Catalysed by riboflavin kinase / FMN adenylyltransferase: ribF.

Menaquinone biosynthesis, chorismate (+ polyprenyl-PP) => menaquinol (module M00116, complete in this genome)
1) Chorismate <=> Isochorismate (R01717, EC 5.4.4.2). Catalysed by menaquinone-specific isochorismate synthase: menF (HRD70_11760).
2) Isochorismate => 2-Succinyl-5-enolpyruvyl-6-hydroxy-3-cyclohexene-1-carboxylate. Isochorismate + 2-Oxoglutarate <=> 2-Succinyl-5-enolpyruvyl-6-hydroxy-3-cyclohexene-1-carboxylate + CO2 (R08165, EC 2.2.1.9). Catalysed by 2-succinyl-5-enolpyruvyl-6-hydroxy-3-cyclohexene-1-carboxylate synthase: menD (HRD70_11765).
3) 2-Succinyl-5-enolpyruvyl-6-hydroxy-3-cyclohexene-1-carboxylate => (1R,6R)-6-Hydroxy-2-succinylcyclohexa-2,4-diene-1-carboxylate. 2-Succinyl-5-enolpyruvyl-6-hydroxy-3-cyclohexene-1-carboxylate <=> (1R,6R)-6-Hydroxy-2-succinylcyclohexa-2,4-diene-1-carboxylate + Pyruvate (R08166, EC 4.2.99.20). Catalysed by 2-succinyl-6-hydroxy-2,4-cyclohexadiene-1-carboxylate synthase: menH (HRD70_11770).
4) (1R,6R)-6-Hydroxy-2-succinylcyclohexa-2,4-diene-1-carboxylate => 2-Succinylbenzoate. 2-Succinylbenzoate + H2O <=> (1R,6R)-6-Hydroxy-2-succinylcyclohexa-2,4-diene-1-carboxylate (R04031, EC 4.2.1.113). Catalysed by o-succinylbenzoate synthase: menC (HRD70_11780).
5) 2-Succinylbenzoate => 2-Succinylbenzoyl-CoA. ATP + 2-Succinylbenzoate + CoA <=> AMP + Diphosphate + 2-Succinylbenzoyl-CoA (R04030, EC 6.2.1.26). Catalysed by o-succinylbenzoate---CoA ligase: menE (HRD70_11785).
6) 2-Succinylbenzoyl-CoA => 1,4-Dihydroxy-2-naphthoyl-CoA. 2-Succinylbenzoyl-CoA <=> 1,4-Dihydroxy-2-naphthoyl-CoA + H2O (R07263, EC 4.1.3.36). Catalysed by naphthoate synthase: menB (HRD70_11775).
7) 1,4-Dihydroxy-2-naphthoyl-CoA => 1,4-Dihydroxy-2-naphthoate. 1,4-Dihydroxy-2-naphthoyl-CoA + H2O <=> 1,4-Dihydroxy-2-naphthoate + CoA (R07262, EC 3.1.2.28). Catalysed by 1,4-dihydroxy-2-naphthoyl-CoA hydrolase: menI (HRD70_14775).
8) 1,4-Dihydroxy-2-naphthoate + all-trans-Polyprenyl diphosphate => Demethylmenaquinol. all-trans-Polyprenyl diphosphate + 1,4-Dihydroxy-2-naphthoate <=> Demethylmenaquinol + Diphosphate + CO2 (R10757, EC 2.5.1.74). Catalysed by 1,4-dihydroxy-2-naphthoate polyprenyltransferase: HRD70_05030.
9) Demethylmenaquinol => Menaquinol. Demethylmenaquinol + S-Adenosyl-L-methionine <=> Menaquinol + S-Adenosyl-L-homocysteine (R09736, EC 2.1.1.163). Catalysed by demethylmenaquinone methyltransferase / 2-methoxy-6-polyprenyl-1,4-benzoquinol methylase: ubiE (HRD70_05845).

Ubiquinone biosynthesis, prokaryotes, chorismate (+ polyprenyl-PP) => ubiquinol (module M00117, complete in this genome)
1) Chorismate <=> 4-Hydroxybenzoate. 4-Hydroxybenzoate + Pyruvate <=> Chorismate (R01302, EC 4.1.3.40). Catalysed by chorismate lyase: ubiC (HRD70_02510).
2) 4-Hydroxybenzoate + all-trans-Polyprenyl diphosphate => 4-Hydroxy-3-polyprenylbenzoate. all-trans-Polyprenyl diphosphate + 4-Hydroxybenzoate <=> 4-Hydroxy-3-polyprenylbenzoate + Diphosphate (R05000, EC 2.5.1.39). Catalysed by 4-hydroxybenzoate polyprenyltransferase: ubiA (HRD70_02505).
3) 4-Hydroxy-3-polyprenylbenzoate => 2-Polyprenylphenol. 2-Polyprenylphenol + CO2 <=> 4-Hydroxy-3-polyprenylbenzoate (R04985, EC 4.1.1.98). Catalysed by 4-hydroxy-3-polyprenylbenzoate decarboxylase: ubiD (HRD70_05890); flavin prenyltransferase: HRD70_11510.
4) 2-Polyprenylphenol => 2-Polyprenyl-6-hydroxyphenol. 2-Polyprenylphenol + NADPH + H+ + Oxygen <=> 2-Polyprenyl-6-hydroxyphenol + NADP+ + H2O (R08768, EC 1.14.13.240). Catalysed by 2-polyprenylphenol 6-hydroxylase: ubiI (HRD70_00575).
5) 2-Polyprenyl-6-hydroxyphenol => 2-Polyprenyl-6-methoxyphenol. 2-Polyprenyl-6-hydroxyphenol + S-Adenosyl-L-methionine <=> 2-Polyprenyl-6-methoxyphenol + S-Adenosyl-L-homocysteine (R08769, EC 2.1.1.222). Catalysed by 2-polyprenyl-6-hydroxyphenyl methylase / 3-demethylubiquinone-9 3-methyltransferase: ubiG (HRD70_11830).
6) 2-Polyprenyl-6-methoxyphenol => 2-Methoxy-6-all-trans-polyprenyl-1,4-benzoquinol. 2-Polyprenyl-6-methoxyphenol + Oxygen <=> 2-Methoxy-6-all-trans-polyprenyl-1,4-benzoquinol + H2O (R12658, EC 1.14.13.-). Catalysed by 2-octaprenyl-6-methoxyphenol hydroxylase: ubiH (HRD70_00580).
7) 2-Methoxy-6-all-trans-polyprenyl-1,4-benzoquinol => 5-Methoxy-2-methyl-3-(all-trans-polyprenyl)benzene-1,4-diol. S-Adenosyl-L-methionine + 2-Methoxy-6-all-trans-polyprenyl-1,4-benzoquinol <=> S-Adenosyl-L-homocysteine + 5-Methoxy-2-methyl-3-(all-trans-polyprenyl)benzene-1,4-diol (R09737, EC 2.1.1.201). Catalysed by demethylmenaquinone methyltransferase / 2-methoxy-6-polyprenyl-1,4-benzoquinol methylase: ubiE.
8) 5-Methoxy-2-methyl-3-(all-trans-polyprenyl)benzene-1,4-diol => 3-Demethylubiquinol. 5-Methoxy-2-methyl-3-(all-trans-polyprenyl)benzene-1,4-diol + Reduced acceptor + Oxygen <=> 3-Demethylubiquinol + Acceptor + H2O (R12067, EC 1.14.99.60). Catalysed by 3-demethoxyubiquinol 3-hydroxylase: ubiF (HRD70_19940).
9) 3-Demethylubiquinol => Ubiquinol. S-Adenosyl-L-methionine + 3-Demethylubiquinol <=> S-Adenosyl-L-homocysteine + Ubiquinol (R12657, EC 2.1.1.64). Catalysed by 2-polyprenyl-6-hydroxyphenyl methylase / 3-demethylubiquinone-9 3-methyltransferase: ubiG.

Tetrahydrofolate biosynthesis, GTP => THF (module M00126, complete in this genome)
1) GTP => Formamidopyrimidine nucleoside triphosphate. GTP + H2O <=> Formamidopyrimidine nucleoside triphosphate (R00428, EC 3.5.4.16). Catalysed by GTP cyclohydrolase IA: folE (HRD70_19055).
2) Formamidopyrimidine nucleoside triphosphate => 2,5-Diaminopyrimidine nucleoside triphosphate. Formamidopyrimidine nucleoside triphosphate + H2O <=> 2,5-Diaminopyrimidine nucleoside triphosphate + Formate (R05046, EC 3.5.4.16). Catalysed by GTP cyclohydrolase IA: folE.
3) 2,5-Diaminopyrimidine nucleoside triphosphate <=> 2,5-Diamino-6-(5'-triphosphoryl-3',4'-trihydroxy-2'-oxopentyl)-amino-4-oxopyrimidine (R05048, EC 3.5.4.16). Catalysed by GTP cyclohydrolase IA: folE.
4) 2,5-Diamino-6-(5'-triphosphoryl-3',4'-trihydroxy-2'-oxopentyl)-amino-4-oxopyrimidine => 7,8-Dihydroneopterin 3'-triphosphate. 7,8-Dihydroneopterin 3'-triphosphate + H2O <=> 2,5-Diamino-6-(5'-triphosphoryl-3',4'-trihydroxy-2'-oxopentyl)-amino-4-oxopyrimidine (R04639, EC 3.5.4.16). Catalysed by GTP cyclohydrolase IA: folE.
5) 7,8-Dihydroneopterin 3'-triphosphate => Dihydroneopterin phosphate. 7,8-Dihydroneopterin 3'-triphosphate + H2O <=> Dihydroneopterin phosphate + Diphosphate (R04638, EC 3.6.1.67). Catalysed by dihydroneopterin triphosphate diphosphatase: nudB (HRD70_16770).
6) Dihydroneopterin phosphate => 7,8-Dihydroneopterin. Reaction R04621. No gene is listed for this step.
* Alternative to steps 5-6: 7,8-Dihydroneopterin 3'-triphosphate => 7,8-Dihydroneopterin. 7,8-Dihydroneopterin 3'-triphosphate + 3 H2O <=> 7,8-Dihydroneopterin + 3 Orthophosphate (R04620, EC 3.1.3.1). Catalysed by alkaline phosphatase: phoA (HRD70_15315).
7) 7,8-Dihydroneopterin => 6-(Hydroxymethyl)-7,8-dihydropterin. 7,8-Dihydroneopterin <=> Glycolaldehyde + 6-(Hydroxymethyl)-7,8-dihydropterin (R03504, EC 4.1.2.25). Catalysed by 7,8-dihydroneopterin aldolase/epimerase/oxygenase: folB (HRD70_01640).
8) 6-(Hydroxymethyl)-7,8-dihydropterin => 6-Hydroxymethyl-7,8-dihydropterin diphosphate. ATP + 6-(Hydroxymethyl)-7,8-dihydropterin <=> AMP + 6-Hydroxymethyl-7,8-dihydropterin diphosphate (R03503, EC 2.7.6.3). Catalysed by 2-amino-4-hydroxy-6-hydroxymethyldihydropteridine diphosphokinase: folK (HRD70_08510).
9) From the product of step 7: 6-(Hydroxymethyl)-7,8-dihydropterin => Dihydropteroate. 6-(Hydroxymethyl)-7,8-dihydropterin + 4-Aminobenzoate <=> Dihydropteroate + H2O (R03066, EC 2.5.1.15). Catalysed by dihydropteroate synthase: folP (HRD70_07080).
10) From the product of step 8: 6-Hydroxymethyl-7,8-dihydropterin diphosphate => Dihydropteroate. 6-Hydroxymethyl-7,8-dihydropterin diphosphate + 4-Aminobenzoate <=> Diphosphate + Dihydropteroate (R03067, EC 2.5.1.15). Catalysed by dihydropteroate synthase: folP.
11) Dihydropteroate => Dihydrofolate. ATP + Dihydropteroate + L-Glutamate <=> ADP + Orthophosphate + Dihydrofolate (R02237, EC 6.3.2.12, 6.3.2.17). Catalysed by dihydrofolate synthase / folylpolyglutamate synthase: folC (HRD70_11490).
12) Dihydrofolate <=> Tetrahydrofolate. Tetrahydrofolate + NAD+ <=> Dihydrofolate + NADH + H+ (R00936, EC 1.5.1.3). Catalysed by dihydrofolate reductase: folA (HRD70_08065). Alternatively: Tetrahydrofolate + NADP+ <=> Dihydrofolate + NADPH + H+ (R00939, EC 1.5.1.3). Catalysed by dihydrofolate reductase: folA.

Thiamine biosynthesis, prokaryotes, AIR (+ DXP/tyrosine) => TMP/TPP (module M00127, complete in this genome)
1) Sulfur-carrier protein => Adenylyl-[sulfur-carrier protein]. Sulfur-carrier protein + ATP <=> Adenylyl-[sulfur-carrier protein] + Diphosphate (R07459, EC 2.7.7.73). Catalysed by sulfur carrier protein ThiS adenylyltransferase: HRD70_02735.
2) Adenylyl-[sulfur-carrier protein] => Thiocarboxy-[sulfur-carrier protein]. [Enzyme]-S-sulfanylcysteine + Adenylyl-[sulfur-carrier protein] + Reduced acceptor <=> AMP + Thiocarboxy-[sulfur-carrier protein] + [Enzyme]-cysteine + Acceptor (R07461, EC 2.8.1.4). Catalysed by tRNA uracil 4-sulfurtransferase: thiI (HRD70_21010).
3) New starting compound: L-Tyrosine => Iminoglycine. L-Tyrosine + S-Adenosyl-L-methionine + Reduced acceptor <=> Iminoglycine + 4-Cresol + 5'-Deoxyadenosine + L-Methionine + Acceptor (R10246, EC 4.1.99.19). Catalysed by 2-iminoacetate synthase: thiH (HRD70_02750).
4) 1-Deoxy-D-xylulose 5-phosphate + Iminoglycine + Thiocarboxy-[sulfur-carrier protein] => 2-[(2R,5Z)-2-Carboxy-4-methylthiazol-5(2H)-ylidene]ethyl phosphate. 1-Deoxy-D-xylulose 5-phosphate + Iminoglycine + Thiocarboxy-[sulfur-carrier protein] <=> 2-[(2R,5Z)-2-Carboxy-4-methylthiazol-5(2H)-ylidene]ethyl phosphate + Sulfur-carrier protein + 2 H2O (R10247, EC 2.8.1.10). Catalysed by thiazole synthase: HRD70_02745.
5) 2-[(2R,5Z)-2-Carboxy-4-methylthiazol-5(2H)-ylidene]ethyl phosphate => 2-(2-Carboxy-4-methylthiazol-5-yl)ethyl phosphate. Reaction R09977. No gene is listed for this step.
6) New starting compound: Aminoimidazole ribotide => 4-Amino-2-methyl-5-(phosphooxymethyl)pyrimidine. Aminoimidazole ribotide + S-Adenosyl-L-methionine <=> 4-Amino-2-methyl-5-(phosphooxymethyl)pyrimidine + 5'-Deoxyadenosine + L-Methionine + Formate + CO (R03472, EC 4.1.99.17). Catalysed by phosphomethylpyrimidine synthase: thiC (HRD70_02725).
7) 4-Amino-2-methyl-5-(phosphooxymethyl)pyrimidine => 4-Amino-5-hydroxymethyl-2-methylpyrimidine diphosphate. ATP + 4-Amino-2-methyl-5-(phosphooxymethyl)pyrimidine <=> ADP + 4-Amino-5-hydroxymethyl-2-methylpyrimidine diphosphate (R04509, EC 2.7.4.7). Catalysed by hydroxymethylpyrimidine/phosphomethylpyrimidine kinase: thiD (HRD70_10200).
8) 4-Amino-5-hydroxymethyl-2-methylpyrimidine diphosphate + 2-(2-Carboxy-4-methylthiazol-5-yl)ethyl phosphate => Thiamin monophosphate. 4-Amino-5-hydroxymethyl-2-methylpyrimidine diphosphate + 2-(2-Carboxy-4-methylthiazol-5-yl)ethyl phosphate <=> Thiamin monophosphate + Diphosphate + CO2 (R10712, EC 2.5.1.3). Catalysed by thiamine-phosphate pyrophosphorylase: thiE (HRD70_02730).
9) Thiamin monophosphate => Thiamin diphosphate. ATP + Thiamin monophosphate <=> ADP + Thiamin diphosphate (R00617, EC 2.7.4.16). Catalysed by thiamine-monophosphate kinase: thiL (HRD70_21035).

Siroheme biosynthesis, glutamyl-tRNA => siroheme (module M00846, complete in this genome)
1) L-Glutamyl-tRNA(Glu) => (S)-4-Amino-5-oxopentanoate. Reaction R04109 (hemA), as in step 2 of module M00121.
2) (S)-4-Amino-5-oxopentanoate => 5-Aminolevulinate. Reaction R02272 (hemL), as in step 3 of module M00121.
3) 5-Aminolevulinate => Porphobilinogen. Reaction R00036 (hemB), as in step 4 of module M00121.
4) Porphobilinogen => Hydroxymethylbilane. Reaction R00084 (hemC), as in step 5 of module M00121.
5) Hydroxymethylbilane => Uroporphyrinogen III. Reaction R03165 (hemD), as in step 6 of module M00121.
6) Uroporphyrinogen III => Precorrin 2. 2 S-Adenosyl-L-methionine + Uroporphyrinogen III <=> 2 S-Adenosyl-L-homocysteine + Precorrin 2 (R03194, EC 2.1.1.107). Catalysed by uroporphyrin-III C-methyltransferase / precorrin-2 dehydrogenase / sirohydrochlorin ferrochelatase: cobA (HRD70_03290), cobA (HRD70_08695); uroporphyrin-III C-methyltransferase: cobA (HRD70_18720); uroporphyrin-III C-methyltransferase: hemX (HRD70_05485).
7) Precorrin 2 => Sirohydrochlorin. Precorrin 2 + NAD+ <=> Sirohydrochlorin + NADH + H+ (R03947, EC 1.3.1.76). Catalysed by uroporphyrin-III C-methyltransferase / precorrin-2 dehydrogenase / sirohydrochlorin ferrochelatase: cobA.
8) Sirohydrochlorin => Siroheme. Siroheme + 2 H+ <=> Fe2+ + Sirohydrochlorin (R02864, EC 4.99.1.4). Catalysed by uroporphyrin-III C-methyltransferase / precorrin-2 dehydrogenase / sirohydrochlorin ferrochelatase: cobA.

Ubiquinone biosynthesis, O2-independent, prokaryotes, chorismate (+ polyprenyl-PP) => ubiquinol (module M00989, complete in this genome)
1) Chorismate <=> 4-Hydroxybenzoate. Reaction R01302 (ubiC), as in step 1 of module M00117.
2) 4-Hydroxybenzoate + all-trans-Polyprenyl diphosphate => 4-Hydroxy-3-polyprenylbenzoate. Reaction R05000 (ubiA), as in step 2 of module M00117.
3) 4-Hydroxy-3-polyprenylbenzoate => 2-Polyprenylphenol. Reaction R04985 (ubiD, HRD70_11510), as in step 3 of module M00117.
4) 2-Polyprenylphenol => 2-Polyprenyl-6-hydroxyphenol. 2-Polyprenylphenol + Prephenate + Acceptor <=> 2-Polyprenyl-6-hydroxyphenol + Phenylpyruvate + CO2 + Reduced acceptor (R13439, EC 1.97.1.15). Catalysed by 2-(all-trans-polyprenyl)phenol 6-hydroxylase (prephenate) UbiU: HRD70_07165; 2-(all-trans-polyprenyl)phenol 6-hydroxylase (prephenate) UbiV: HRD70_07160.
5) 2-Polyprenyl-6-hydroxyphenol => 2-Polyprenyl-6-methoxyphenol. Reaction R08769 (ubiG), as in step 5 of module M00117.
6) 2-Polyprenyl-6-methoxyphenol => 2-Methoxy-6-all-trans-polyprenyl-1,4-benzoquinol. 2-Polyprenyl-6-methoxyphenol + Prephenate + Acceptor <=> 2-Methoxy-6-all-trans-polyprenyl-1,4-benzoquinol + Phenylpyruvate + CO2 + Reduced acceptor (R13440, EC 1.97.1.15). Catalysed by 2-(all-trans-polyprenyl)phenol 6-hydroxylase (prephenate) UbiU: HRD70_07165; 2-(all-trans-polyprenyl)phenol 6-hydroxylase (prephenate) UbiV: HRD70_07160.
7) 2-Methoxy-6-all-trans-polyprenyl-1,4-benzoquinol => 5-Methoxy-2-methyl-3-(all-trans-polyprenyl)benzene-1,4-diol. Reaction R09737 (ubiE), as in step 7 of module M00117.
8) 5-Methoxy-2-methyl-3-(all-trans-polyprenyl)benzene-1,4-diol => 3-Demethylubiquinol. 5-Methoxy-2-methyl-3-(all-trans-polyprenyl)benzene-1,4-diol + Prephenate + Acceptor <=> 3-Demethylubiquinol + Phenylpyruvate + CO2 + Reduced acceptor (R13441, EC 1.97.1.15). Catalysed by 2-(all-trans-polyprenyl)phenol 6-hydroxylase (prephenate) UbiU: HRD70_07165; 2-(all-trans-polyprenyl)phenol 6-hydroxylase (prephenate) UbiV: HRD70_07160.
9) 3-Demethylubiquinol => Ubiquinol. Reaction R12657 (ubiG), as in step 9 of module M00117.

Pyridoxal phosphate biosynthesis, erythrose-4P => pyridoxal-P (module M00124, complete in this genome)
1) D-Erythrose 4-phosphate <=> 4-Phospho-D-erythronate. D-Erythrose 4-phosphate + NAD+ + H2O <=> 4-Phospho-D-erythronate + NADH + H+ (R01825, EC 1.2.1.72). Catalysed by D-erythrose 4-phosphate dehydrogenase: epd (HRD70_00650).
2) 4-Phospho-D-erythronate <=> 2-Oxo-3-hydroxy-4-phosphobutanoate. 4-Phospho-D-erythronate + NAD+ <=> 2-Oxo-3-hydroxy-4-phosphobutanoate + NADH + H+ (R04210, EC 1.1.1.290). Catalysed by erythronate-4-phosphate dehydrogenase: pdxB (HRD70_11465).
3) 2-Oxo-3-hydroxy-4-phosphobutanoate <=> O-Phospho-4-hydroxy-L-threonine. O-Phospho-4-hydroxy-L-threonine + 2-Oxoglutarate <=> 2-Oxo-3-hydroxy-4-phosphobutanoate + L-Glutamate (R05085, EC 2.6.1.52). Catalysed by phosphoserine aminotransferase: serC (HRD70_12570).
4) O-Phospho-4-hydroxy-L-threonine => 2-Amino-3-oxo-4-phosphonooxybutyrate. O-Phospho-4-hydroxy-L-threonine + NAD+ <=> 2-Amino-3-oxo-4-phosphonooxybutyrate + NADH + H+ (R05681, EC 1.1.1.262). Catalysed by 4-hydroxythreonine-4-phosphate dehydrogenase: pdxA (HRD70_08085).
5) 2-Amino-3-oxo-4-phosphonooxybutyrate => 3-Amino-2-oxopropyl phosphate. 2-Amino-3-oxo-4-phosphonooxybutyrate <=> 3-Amino-2-oxopropyl phosphate + CO2 (R07406, EC 1.1.1.262). Catalysed by 4-hydroxythreonine-4-phosphate dehydrogenase: pdxA.
6) 3-Amino-2-oxopropyl phosphate => Pyridoxine phosphate. 3-Amino-2-oxopropyl phosphate + 1-Deoxy-D-xylulose 5-phosphate <=> Pyridoxine phosphate + Orthophosphate + 2 H2O (R05838, EC 2.6.99.2). Catalysed by pyridoxine 5-phosphate synthase: pdxJ (HRD70_09895).
7) Pyridoxine phosphate => Pyridoxal phosphate. Pyridoxine phosphate + Oxygen <=> Hydrogen peroxide + Pyridoxal phosphate (R00278, EC 1.4.3.5). Catalysed by pyridoxamine 5'-phosphate oxidase: pdxH (HRD70_14965).

De novo pyrimidine biosynthesis, glutamine (+ PRPP) => UMP (module M00051, complete in this genome)
1) L-Glutamine => Carbamoyl phosphate. 2 ATP + L-Glutamine + HCO3- + H2O <=> 2 ADP + Orthophosphate + L-Glutamate + Carbamoyl phosphate (R00575, EC 6.3.5.5). Catalysed by carbamoyl-phosphate synthase large subunit: carB (HRD70_08045); carbamoyl-phosphate synthase small subunit: carA (HRD70_08040).
2) Carbamoyl phosphate => N-Carbamoyl-L-aspartate. Carbamoyl phosphate + L-Aspartate <=> Orthophosphate + N-Carbamoyl-L-aspartate (R01397, EC 2.1.3.2). Catalysed by aspartate carbamoyltransferase catalytic subunit: pyrB (HRD70_02120); aspartate carbamoyltransferase regulatory subunit: HRD70_02125.
3) N-Carbamoyl-L-aspartate => (S)-Dihydroorotate. (S)-Dihydroorotate + H2O <=> N-Carbamoyl-L-aspartate (R01993, EC 3.5.2.3). Catalysed by dihydroorotase: HRD70_02175, pyrC (HRD70_13290).
4) (S)-Dihydroorotate => Orotate. (S)-Dihydroorotate + Quinone <=> Orotate + Hydroquinone (R01868, EC 1.3.5.2). Catalysed by dihydroorotate dehydrogenase: pyrD (HRD70_12705).
5) Orotate + 5-Phospho-alpha-D-ribose 1-diphosphate => Orotidine 5'-phosphate. Orotidine 5'-phosphate + Diphosphate <=> Orotate + 5-Phospho-alpha-D-ribose 1-diphosphate (R01870, EC 2.4.2.10). Catalysed by orotate phosphoribosyltransferase: pyrE (HRD70_04815).
6) Orotidine 5'-phosphate => UMP. Orotidine 5'-phosphate <=> UMP + CO2 (R00965, EC 4.1.1.23). Catalysed by orotidine-5'-phosphate decarboxylase: pyrF (HRD70_15745).

Pyrimidine ribonucleotide biosynthesis, UMP => UDP/UTP,CDP/CTP (module M00052, complete in this genome)
1) UMP <=> UDP. ATP + UMP <=> ADP + UDP (R00158, EC 2.7.4.22). Catalysed by uridylate kinase: pyrH (HRD70_22130).
2) UDP <=> UTP. ATP + UDP <=> ADP + UTP (R00156, EC 2.7.4.6). Catalysed by nucleoside-diphosphate kinase: ndk (HRD70_10100).
